Cardiolipin Biosynthesis CL(20:4(5Z,8Z,11Z,14Z)/16:1(9Z)/20:4(5Z,8Z,11Z,14Z)/16:1(9Z)) (SMP0029597, PW030474)

Organism: Homo sapiens
Category: Metabolite Pathway / Metabolic

Description:
Cardiolipin (CL) is an important component of the inner mitochondrial membrane where it constitutes about 20% of the total lipid composition. It is essential for the optimal function of numerous enzymes that are involved in mitochondrial energy metabolism. (Wikipedia) Cardiolipin biosynthesis occurs mainly in the mitochondria, but there also exists an alternative synthesis route for CDP-diacylglycerol that takes place in the endoplasmic reticulum. This second route may supplement this pathway. All membrane-localized enzymes are coloured dark green in the image. First, dihydroxyacetone phosphate (or glycerone phosphate) from glycolysis is used by the cytosolic enzyme glycerol-3-phosphate dehydrogenase [NAD(+)] to synthesize sn-glycerol 3-phosphate. Second, the mitochondrial outer membrane enzyme glycerol-3-phosphate acyltransferase esterifies an acyl-group to the sn-1 position of sn-glycerol 3-phosphate to form 1-acyl-sn-glycerol 3-phosphate (lysophosphatidic acid or LPA). Third, the enzyme 1-acyl-sn-glycerol-3-phosphate acyltransferase converts LPA into phosphatidic acid (PA or 1,2-diacyl-sn-glycerol 3-phosphate) by esterifying an acyl-group to the sn-2 position of the glycerol backbone. PA is then transferred to the inner mitochondrial membrane to continue cardiolipin synthesis. Fourth, magnesium-dependent phosphatidate cytidylyltransferase catalyzes the conversion of PA into CDP-diacylglycerol. Fifth, CDP-diacylglycerol--glycerol-3-phosphate 3-phosphatidyltransferase synthesizes phosphatidylglycerophosphate (PGP). Sixth, phosphatidylglycerophosphatase and protein-tyrosine phosphatase dephosphorylates PGP to form phosphatidylglycerol (PG). Last, cardiolipin synthase catalyzes the synthesis of cardiolipin by transferring a phosphatidyl group from a second CDP-diacylglycerol to PG. It requires a divalent metal cation cofactor.

Steps:
1. NADH + Dihydroxyacetone phosphate + Hydrogen Ion => NAD + Glycerol 3-phosphate; catalyst: Glycerol-3-phosphate dehydrogenase [NAD(+)], cytoplasmic (GPD1)
2. Arachidonyl-CoA + Glycerol 3-phosphate => Coenzyme A + LPA(20:4(5Z,8Z,11Z,14Z)/0:0); catalyst: Glycerol-3-phosphate acyltransferase 1, mitochondrial (GPAM)
3. LPA(20:4(5Z,8Z,11Z,14Z)/0:0) + Palmitoleyl-CoA => Coenzyme A + PA(20:4(5Z,8Z,11Z,14Z)/16:1(9Z)); catalyst: 1-acyl-sn-glycerol-3-phosphate acyltransferase epsilon (AGPAT5)
4. Cytidine triphosphate + PA(20:4(5Z,8Z,11Z,14Z)/16:1(9Z)) => Pyrophosphate + CDP-DG(20:4(5Z,8Z,11Z,14Z)/16:1(9Z)); catalyst: Phosphatidate cytidylyltransferase 2 (CDS2); EC 2.7.7.41
5. Glycerol 3-phosphate + CDP-DG(20:4(5Z,8Z,11Z,14Z)/16:1(9Z)) => Cytidine monophosphate + PGP(20:4(5Z,8Z,11Z,14Z)/16:1(9Z)); catalyst: CDP-diacylglycerol--glycerol-3-phosphate 3-phosphatidyltransferase, mitochondrial (PGS1); EC 2.7.8.5
6. Water + PGP(20:4(5Z,8Z,11Z,14Z)/16:1(9Z)) => PG(20:4(5Z,8Z,11Z,14Z)/16:1(9Z)) + Phosphate; catalyst: Phosphatidylglycerophosphatase and protein-tyrosine phosphatase 1 (PTPMT1)
7. PG(20:4(5Z,8Z,11Z,14Z)/16:1(9Z)) + CDP-DG(20:4(5Z,8Z,11Z,14Z)/16:1(9Z)) => Cytidine monophosphate + CL(20:4(5Z,8Z,11Z,14Z)/16:1(9Z)/20:4(5Z,8Z,11Z,14Z)/16:1(9Z)); catalyst: Cardiolipin synthase (CRLS1)

Linked pathways:
Glycolysis via Dihydroxyacetone phosphate

Proteins:
Phosphatidate cytidylyltransferase 2 (CDS2, O95674); Cardiolipin synthase (CRLS1, Q9UJA2); CDP-diacylglycerol--glycerol-3-phosphate 3-phosphatidyltransferase, mitochondrial (PGS1, Q32NB8); Glycerol-3-phosphate acyltransferase 1, mitochondrial (GPAM, Q9HCL2); Glycerol-3-phosphate dehydrogenase [NAD(+)], cytoplasmic (GPD1, P21695); Phosphatidylglycerophosphatase and protein-tyrosine phosphatase 1 (PTPMT1, Q8WUK0); 1-acyl-sn-glycerol-3-phosphate acyltransferase epsilon (AGPAT5, Q9NUQ2)

Metabolites:
Arachidonyl-CoA; CDP-DG(20:4(5Z,8Z,11Z,14Z)/16:1(9Z)); CL(20:4(5Z,8Z,11Z,14Z)/16:1(9Z)/20:4(5Z,8Z,11Z,14Z)/16:1(9Z)); Coenzyme A; Cytidine monophosphate; Cytidine triphosphate; Dihydroxyacetone phosphate; Glycerol 3-phosphate; Hydrogen Ion; LPA(20:4(5Z,8Z,11Z,14Z)/0:0); NAD; NADH; PA(20:4(5Z,8Z,11Z,14Z)/16:1(9Z)); PG(20:4(5Z,8Z,11Z,14Z)/16:1(9Z)); PGP(20:4(5Z,8Z,11Z,14Z)/16:1(9Z)); Palmitoleyl-CoA; Phosphate; Pyrophosphate; Water

References:
PMID 16678169, PMID 21173190, PMID 22409430, PMID 18238778, PMID 16460752, PMID 24549054, PMID 7772607, PMID 14702039, PMID 17974005